AGORA2 Enterococcus faecalis 7330245 2: Citric acid cycle
Organism: Enterococcus faecalis 7330245 2
4 reactions and 6 genes.

1. Citrate Lyase, EC 4.1.3.6
   Citrate => Acetate + Oxaloacetate  (cytosol)
   Genes: Q9U_RS03880 or Q9U_RS03875 or Q9U_RS03885

2. Malate Dehydrogenase, EC 1.1.1.299, 1.1.1.37
   L-malate + Nicotinamide adenine dinucleotide <=> proton + Nicotinamide adenine dinucleotide - reduced + Oxaloacetate  (cytosol)
   Genes: 1151200.3.235_38.peg or 1151200.3.457_38.peg

3. fumarate reductase, EC 1.3.99.1
   Fumarate + Ubiquinol-8 => Ubiquinone-8 + Succinate  (cytosol)

4. succinate dehydrogenase, EC 1.3.5.2
   Flavin adenine dinucleotide oxidized + Succinate <=> Flavin adenine dinucleotide reduced + Fumarate  (cytosol)
   Genes: Q9U_RS14860

Genes: Q9U_RS03880, Q9U_RS03875, Q9U_RS03885, 1151200.3.235_38.peg, 1151200.3.457_38.peg, Q9U_RS14860